A KEGG organism pathway
Organism: Burkholderia mallei 6 (Prokaryotes > Bacteria > Betaproteobacteria > Burkholderia)
Genes are placed on KEGG's reference pathway by orthology. The organism may not use every step.

[Reaction sequence 1]
Step 1: Hydroxyproline <=> cis-4-Hydroxy-D-proline (R03296, EC 5.1.1.8). Catalysed by 4-hydroxyproline epimerase: DM78_4009.
Step 2: cis-4-Hydroxy-D-proline => 1-Pyrroline-4-hydroxy-2-carboxylate. cis-4-Hydroxy-D-proline + Acceptor <=> 1-Pyrroline-4-hydroxy-2-carboxylate + Reduced acceptor (R11428, EC 1.5.99.-). Catalysed by D-hydroxyproline dehydrogenase subunit beta: DM78_4008; D-hydroxyproline dehydrogenase subunit alpha: DM78_4006; D-hydroxyproline dehydrogenase subunit gamma: DM78_4007.
Step 3: 1-Pyrroline-4-hydroxy-2-carboxylate => 2,5-Dioxopentanoate. 1-Pyrroline-4-hydroxy-2-carboxylate + H2O <=> 2,5-Dioxopentanoate + Ammonia (R02280, EC 3.5.4.22). Catalysed by 1-pyrroline-4-hydroxy-2-carboxylate deaminase: DM78_4010.
Step 4: 2,5-Dioxopentanoate => 2-Oxoglutarate. 2,5-Dioxopentanoate + NADP+ + H2O <=> 2-Oxoglutarate + NADPH + H+ (R00264, EC 1.2.1.26). Catalysed by 2,5-dioxopentanoate dehydrogenase: DM78_4012, DM78_4537.

[Further reactions]
* D-Ornithine <=> 5-Amino-2-oxopentanoic acid. D-Ornithine + 2-Oxo acid <=> 5-Amino-2-oxopentanoic acid + D-Amino acid (R02459, EC 2.6.1.21). Catalysed by D-alanine transaminase: DM78_2918.
* D-Arginine <=> 5-Guanidino-2-oxopentanoate. D-Arginine + 2-Oxo acid <=> 5-Guanidino-2-oxopentanoate + D-Amino acid (R02924, EC 2.6.1.21). Catalysed by D-alanine transaminase: DM78_2918.
* L-Alanine <=> D-Alanine (R00401, EC 5.1.1.1). Catalysed by alanine racemase: alr (DM78_1889), alr (DM78_3471).
* D-Alanine <=> Pyruvate. D-Alanine + 2-Oxoglutarate <=> Pyruvate + D-Glutamate (R01148, EC 2.6.1.21). Catalysed by D-alanine transaminase: DM78_2918.
* D-Alanine => D-Alanyl-D-alanine. ATP + 2 D-Alanine <=> ADP + Orthophosphate + D-Alanyl-D-alanine (R01150, EC 6.3.2.4). Catalysed by D-alanine-D-alanine ligase: DM78_722.
* D-Alanine <=> Pyruvate. D-Amino acid + Pyruvate <=> 2-Oxo acid + D-Alanine (R01344, EC 2.6.1.21). Catalysed by D-alanine transaminase: DM78_2918.
* D-Glutamate => UDP-N-acetylmuramoyl-L-alanyl-D-glutamate. ATP + UDP-N-acetylmuramoyl-L-alanine + D-Glutamate <=> ADP + Orthophosphate + UDP-N-acetylmuramoyl-L-alanyl-D-glutamate (R02783, EC 6.3.2.9). Catalysed by UDP-N-acetylmuramoylalanine--D-glutamate ligase: murD (DM78_726).
* L-Glutamate <=> D-Glutamate (R00260, EC 5.1.1.3). Catalysed by glutamate racemase: murI (DM78_4896).
* D-Serine <=> Pyruvate. D-Serine <=> Pyruvate + Ammonia (R00221, EC 4.3.1.18). Catalysed by D-serine dehydratase: DM78_4296, DM78_4297.
* D-Phenylalanine => Phenylpyruvate. D-Phenylalanine + H2O + Quinone <=> Phenylpyruvate + Ammonia + Hydroquinone (R01374, EC 1.4.5.1). Catalysed by D-amino-acid dehydrogenase: DM78_1060, DM78_4776.
* D-Phenylalanine <=> Phenylpyruvate. D-Phenylalanine + 2-Oxoglutarate <=> Phenylpyruvate + D-Glutamate (R01582, EC 2.6.1.21). Catalysed by D-alanine transaminase: DM78_2918.
* D-Cysteine => Pyruvate. D-Cysteine + H2O <=> Hydrogen sulfide + Ammonia + Pyruvate (R01874, EC 4.4.1.15). Catalysed by D-cysteine desulfhydrase: DM78_937.
* LL-2,6-Diaminoheptanedioate <=> meso-2,6-Diaminoheptanedioate (R02735, EC 5.1.1.7). Catalysed by diaminopimelate epimerase: dapF (DM78_2733).
* meso-2,6-Diaminoheptanedioate => L-Lysine. meso-2,6-Diaminoheptanedioate <=> L-Lysine + CO2 (R00451, EC 4.1.1.20). Catalysed by diaminopimelate decarboxylase: DM78_3001, lysA (DM78_3112), DM78_4039.
* D-Lysine => 6-Amino-2-oxohexanoate. D-Lysine + 2-Oxo acid <=> 6-Amino-2-oxohexanoate + D-Amino acid (R02851, EC 2.6.1.21). Catalysed by D-alanine transaminase: DM78_2918.

This pathway is D-Amino acid metabolism - Burkholderia mallei 6.
KEGG pathway bmae00470
Class: Metabolism > Metabolism of other amino acids

[Modules complete in this genome]
* Hydroxyproline degradation, trans-4-hydroxy-L-proline => 2-oxoglutarate (M00948)
